One subsystem of Escherichia_albertii_Metacyc (JunGeng/Microbiota-D3), a genome-scale metabolic model of Escherichia albertii: 3 reactions and 2 genes.

- (-)CH2H4folate + NADP+ <=> 5-10-METHENYL-THF-GLU-N + NADPH in the system. NADP-dependent methylene tetrahydrofolate dehydrogenase;NADP+-dependent methylenetetrahydrofolate dehydrogenase;NADP-dependent methylenetetrahydrofolate dehydrogenase;5,10-methylenetetrahydrofolate:NADP+ oxidoreductase (EC 1.5.1.5), encoded by WP_044713333.1.
- 5-10-METHENYL-THF-GLU-N + H2O <=> FORMYL-THF-GLU-N + H+ in the system. methenyl tetrahydrofolate cyclohydrolase;methenyltetrahydrofolate cyclohydrolase;5,10-methenyltetrahydrofolate 5-hydrolase (decyclizing);5,10-methenyl-tetrahydropteroyl-[gamma-Glu] 5-hydrolase (decyclizing) (EC 3.5.4.9), encoded by WP_044713333.1.
- FORMYL-THF-GLU-N + H2O => formate + H+ + H4PteGlun in the system. 10-formyltetrahydrofolate hydrolase;formyltetrahydrofolate deformylase (EC 3.5.1.10), encoded by purU [WP_000555864.1].

Subsystem: formaldehyde oxidation VII (THF pathway)